EMBL GEMs Neisseria sicca FDAARGOS 260: Sulfur metabolism
Organism: Neisseria sicca FDAARGOS 260
5 reactions and 4 genes.
The model file names no subsystems; reactions are grouped by the subsystem or pathway that their identifiers have in BiGG, VMH, KEGG or MetaCyc, so a group may be only a fragment of its pathway.

1. Adenosine 5'-phosphosulfate reductase;, EC 1.8.4.10
   Adenosine 5'-phosphosulfate + Reduced thioredoxin → AMP + 2 H+ + Sulfite + Oxidized thioredoxin  (cytosol)
   Genes: WP_003765388.1

2. Sulfite reductase (NADPH2), EC 1.8.1.2
   5 H+ + 3 NADPH + Sulfite → 3 H2O + Hydrogen sulfide + 3 NADP+  (cytosol)
   Genes: WP_080613827.1 and WP_080614314.1

3. Thiosulfate Reductase, EC 2.8.1.3
   2 Reduced glutathione + Thiosulfate ⇌ Oxidized glutathione + Hydrogen sulfide + Sulfite  (cytosol)

4. FMNH2 dependent monooxygenase
   Reduced FMN + O2 + Taurine → Aminoacetaldehyde + FMN + H+ + H2O + Sulfite  (cytosol)

5. Aminoacetaldehyde oxidation
   Aminoacetaldehyde + H2O + NAD+ → Glycine + 2 H+ + NADH  (cytosol)
   Genes: WP_070870911.1